Shewanella_pealeana_ATCC_700345_SEED_model (yw595/SEED): KDO2-Lipid A biosynthesis
Organism: Shewanella pealeana ATCC 700345
14 reactions and 14 genes.

reaction | equation | compartment | EC | gene rule | PMID
(R)-3-Hydroxytetradecanoly-[acyl-carrier-protein]:UDP-N-acetyl- | UDP-N-acetylglucosamine + HMA => UDP-3-O-(beta-hydroxymyristoyl)-N-acetylglucosamine + ACP | cytosol | 2.3.1.129 | peg.3002 | -
UDP-3-O-acetylglucosamine deacetylase | H2O + UDP-3-O-(beta-hydroxymyristoyl)-N-acetylglucosamine <=> Acetate + UDP-3-O-(beta-hydroxymyristoyl)-D-glucosamine | cytosol | 3.5.1.- | peg.3965 | -
UDP-3-O-(3-hydroxymyristoyl)glucosamine acyltransferase | UDP-3-O-(beta-hydroxymyristoyl)-D-glucosamine + HMA => H+ + UDP-2,3-bis(3-hydroxytetradecanoyl)glucosamine + ACP | cytosol | 2.3.1.- | peg.3004 | -
UDP-2,3-bis(3-hydroxytetradecanoyl)-beta-D-glucosamine:2,3-bis-(3- | UDP-2,3-bis(3-hydroxytetradecanoyl)glucosamine + Lipid X <=> UDP + Lipid A disaccharide | cytosol | 2.4.1.182 | peg.3001 | -
ATP:2,3,2',3'-tetrakis(3-hydroxytetradecanoyl)-D-glucosaminyl-beta- | ATP + Lipid A disaccharide <=> ADP + Lipid IV(A) | cytosol | 2.7.1.130 | peg.1842 | -
3-deoxy-D-manno-octulosonic acid transferase | CMP-KDO + Lipid IV(A) <=> CMP + KDO-lipid IV(A) | cytosol | 2.-.-.- | peg.111 | -
3-deoxy-D-manno-octulosonic acid transferase | CMP-KDO + KDO-lipid IV(A) <=> CMP + kdo2-lipid iva | cytosol | 2.-.-.- | peg.111 | -
Endotoxin Synthesis (lauroyl transferase) | kdo2-lipid iva + Dodecanoyl-ACP => Lauroyl-KDO2-lipid IV(A) + ACP | cytosol | 2.3.1.- | (peg.289) or (peg.668) | -
Endotoxin Synthesis (myristoyl transferase) | Lauroyl-KDO2-lipid IV(A) + Myristoyl-ACP => kdo2-lipid a + ACP | cytosol | 2.3.1.- | peg.2575 | -
UDP-2,3-bis(3-hydroxytetradecanoyl)glucosamine diphosphatase | H2O + UDP-2,3-bis(3-hydroxytetradecanoyl)glucosamine => UMP + Lipid X | cytosol | 3.6.1.- | peg.2807 | -
2-Dehydro-3-deoxy-D-octonate-8-phosphate | H2O + Phosphoenolpyruvate + D-Arabinose5-phosphate => Phosphate + H+ + 3-Deoxy-D-manno-octulosonate8-phosphate | cytosol | 4.1.2.16 | peg.3259 | -
3-Deoxy-D-manno-octulosonate-8-phosphate 8-phosphohydrolase | H2O + 3-Deoxy-D-manno-octulosonate8-phosphate => Phosphate + H+ + KDO | cytosol | 3.1.3.45 | peg.3763 | -
CTP:3-deoxy-D-manno-octulosonate cytidylyltransferase | CTP + KDO => PPi + CMP-KDO | cytosol | 2.7.7.38 | peg.2063 | -
D-Arabinose-5-phosphate ketol-isomerase | D-Arabinose5-phosphate <=> D-Ribulose5-phosphate | cytosol | 5.3.1.13 | peg.3762 | -